# Metabolic pathways - Vibrio diabolicus (part 2 of 9)
KEGG pathway vdb01100
Organism: Vibrio diabolicus (Prokaryotes > Bacteria > other Gammaproteobacteria > Vibrio)
Genes are placed on KEGG's reference pathway by orthology. The organism may not use every step.

## De novo purine biosynthesis, PRPP + glutamine => IMP (module M00048, complete in this genome)
10. 1-(5'-Phosphoribosyl)-5-amino-4-imidazolecarboxamide <=> 1-(5'-Phosphoribosyl)-5-formamido-4-imidazolecarboxamide. 10-Formyltetrahydrofolate + 1-(5'-Phosphoribosyl)-5-amino-4-imidazolecarboxamide <=> Tetrahydrofolate + 1-(5'-Phosphoribosyl)-5-formamido-4-imidazolecarboxamide (R04560, EC 2.1.2.3). Catalysed by phosphoribosylaminoimidazolecarboxamide formyltransferase / IMP cyclohydrolase: purH (AL552_23390).
11. 1-(5'-Phosphoribosyl)-5-formamido-4-imidazolecarboxamide <=> IMP. IMP + H2O <=> 1-(5'-Phosphoribosyl)-5-formamido-4-imidazolecarboxamide (R01127, EC 3.5.4.10). Catalysed by phosphoribosylaminoimidazolecarboxamide formyltransferase / IMP cyclohydrolase: purH.

## Pentose phosphate pathway (Pentose phosphate cycle) (module M00004, complete in this genome)
1. beta-D-Glucose 6-phosphate <=> D-Glucono-1,5-lactone 6-phosphate. beta-D-Glucose 6-phosphate + NADP+ <=> D-Glucono-1,5-lactone 6-phosphate + NADPH + H+ (R02736, EC 1.1.1.363, 1.1.1.49). Catalysed by glucose-6-phosphate 1-dehydrogenase: AL552_15265. Alternatively: beta-D-Glucose 6-phosphate + NAD+ <=> D-Glucono-1,5-lactone 6-phosphate + NADH + H+ (R10907, EC 1.1.1.363). Catalysed by glucose-6-phosphate 1-dehydrogenase: AL552_15265.
2. D-Glucono-1,5-lactone 6-phosphate <=> 6-Phospho-D-gluconate. D-Glucono-1,5-lactone 6-phosphate + H2O <=> 6-Phospho-D-gluconate (R02035, EC 3.1.1.31). Catalysed by 6-phosphogluconolactonase: pgl (AL552_15270).
3. 6-Phospho-D-gluconate <=> D-Ribulose 5-phosphate. 6-Phospho-D-gluconate + NADP+ <=> D-Ribulose 5-phosphate + CO2 + NADPH + H+ (R01528, EC 1.1.1.44). Catalysed by 6-phosphogluconate dehydrogenase: AL552_15275. Alternatively: 6-Phospho-D-gluconate + NAD+ <=> D-Ribulose 5-phosphate + CO2 + NADH + H+ (R10221, EC 1.1.1.343). Catalysed by 6-phosphogluconate dehydrogenase: AL552_15275.
4. D-Ribulose 5-phosphate <=> D-Xylulose 5-phosphate (R01529, EC 5.1.3.1). Catalysed by ribulose-phosphate 3-epimerase: AL552_22550.
5. From the product of step 3: D-Ribulose 5-phosphate <=> D-Ribose 5-phosphate. D-Ribose 5-phosphate <=> D-Ribulose 5-phosphate (R01056, EC 5.3.1.6). Catalysed by ribose 5-phosphate isomerase A: AL552_21665.
6. D-Ribose 5-phosphate + D-Xylulose 5-phosphate <=> Sedoheptulose 7-phosphate + D-Glyceraldehyde 3-phosphate. Sedoheptulose 7-phosphate + D-Glyceraldehyde 3-phosphate <=> D-Ribose 5-phosphate + D-Xylulose 5-phosphate (R01641, EC 2.2.1.1). Catalysed by transketolase: tkt (AL552_05520), tkt (AL552_21725).
7. Sedoheptulose 7-phosphate + D-Glyceraldehyde 3-phosphate <=> D-Erythrose 4-phosphate + D-Fructose 6-phosphate (R08575, EC 2.2.1.2). Catalysed by transaldolase: tal (AL552_05525).
8. D-Erythrose 4-phosphate + D-Xylulose 5-phosphate <=> D-Fructose 6-phosphate + D-Glyceraldehyde 3-phosphate. D-Fructose 6-phosphate + D-Glyceraldehyde 3-phosphate <=> D-Erythrose 4-phosphate + D-Xylulose 5-phosphate (R01067, EC 2.2.1.1). Catalysed by transketolase: tkt.
9. D-Fructose 6-phosphate <=> alpha-D-Glucose 6-phosphate. alpha-D-Glucose 6-phosphate <=> D-Fructose 6-phosphate (R13199, EC 5.3.1.9). Catalysed by glucose-6-phosphate isomerase: AL552_22505.
10. alpha-D-Glucose 6-phosphate <=> beta-D-Glucose 6-phosphate (R02739, EC 5.1.3.15, 5.3.1.9). Catalysed by glucose-6-phosphate 1-epimerase: AL552_19365; glucose-6-phosphate isomerase: AL552_22505.

## Valine/isoleucine biosynthesis, pyruvate => valine / 2-oxobutanoate => isoleucine (module M00019, complete in this genome)
1. Pyruvate <=> (S)-2-Acetolactate. (S)-2-Acetolactate + CO2 <=> 2 Pyruvate (R00226, EC 2.2.1.6). Catalysed by acetolactate synthase I/II/III large subunit: alsS (AL552_05900), AL552_10175, AL552_24630; acetolactate synthase I/III small subunit: AL552_10180; acetolactate synthase II small subunit: AL552_24625.
2. (S)-2-Acetolactate <=> 3-Hydroxy-3-methyl-2-oxobutanoic acid (R05071, EC 1.1.1.86). Catalysed by ketol-acid reductoisomerase: AL552_24810.
3. 3-Hydroxy-3-methyl-2-oxobutanoic acid => (R)-2,3-Dihydroxy-3-methylbutanoate. (R)-2,3-Dihydroxy-3-methylbutanoate + NADP+ <=> 3-Hydroxy-3-methyl-2-oxobutanoic acid + NADPH + H+ (R04440, EC 1.1.1.86). Catalysed by ketol-acid reductoisomerase: AL552_24810.
* Alternative to steps 2-3: (S)-2-Acetolactate => (R)-2,3-Dihydroxy-3-methylbutanoate. (R)-2,3-Dihydroxy-3-methylbutanoate + NADP+ <=> (S)-2-Acetolactate + NADPH + H+ (R04439, EC 1.1.1.86). Catalysed by ketol-acid reductoisomerase: AL552_24810.
4. (R)-2,3-Dihydroxy-3-methylbutanoate <=> 3-Methyl-2-oxobutanoic acid. (R)-2,3-Dihydroxy-3-methylbutanoate <=> 3-Methyl-2-oxobutanoic acid + H2O (R04441, EC 4.2.1.9). Catalysed by dihydroxy-acid dehydratase: AL552_24615.
5. 3-Methyl-2-oxobutanoic acid <=> L-Valine. L-Valine + 2-Oxoglutarate <=> 3-Methyl-2-oxobutanoic acid + L-Glutamate (R01214, EC 2.6.1.42). Catalysed by branched-chain amino acid aminotransferase: AL552_24620.
6. New starting compound: 2-Oxobutanoate <=> (S)-2-Aceto-2-hydroxybutanoate. Pyruvate + 2-Oxobutanoate <=> (S)-2-Aceto-2-hydroxybutanoate + CO2 (R08648, EC 2.2.1.6). Catalysed by acetolactate synthase I/II/III large subunit: alsS, AL552_10175, AL552_24630; acetolactate synthase I/III small subunit: AL552_10180; acetolactate synthase II small subunit: AL552_24625.
7. (S)-2-Aceto-2-hydroxybutanoate <=> (R)-3-Hydroxy-3-methyl-2-oxopentanoate (R05069, EC 1.1.1.86). Catalysed by ketol-acid reductoisomerase: AL552_24810.
8. (R)-3-Hydroxy-3-methyl-2-oxopentanoate => (R)-2,3-Dihydroxy-3-methylpentanoate. (R)-2,3-Dihydroxy-3-methylpentanoate + NADP+ <=> (R)-3-Hydroxy-3-methyl-2-oxopentanoate + NADPH + H+ (R05068, EC 1.1.1.86). Catalysed by ketol-acid reductoisomerase: AL552_24810.
9. (R)-2,3-Dihydroxy-3-methylpentanoate <=> (S)-3-Methyl-2-oxopentanoic acid. (R)-2,3-Dihydroxy-3-methylpentanoate <=> (S)-3-Methyl-2-oxopentanoic acid + H2O (R05070, EC 4.2.1.9). Catalysed by dihydroxy-acid dehydratase: AL552_24615.
10. (S)-3-Methyl-2-oxopentanoic acid <=> L-Isoleucine. L-Isoleucine + 2-Oxoglutarate <=> (S)-3-Methyl-2-oxopentanoic acid + L-Glutamate (R02199, EC 2.6.1.42). Catalysed by branched-chain amino acid aminotransferase: AL552_24620.

## Heme biosynthesis, plants and bacteria, glutamate => heme (module M00121, complete in this genome)
1. L-Glutamate <=> L-Glutamyl-tRNA(Glu). tRNA(Glu) + L-Glutamate + ATP <=> L-Glutamyl-tRNA(Glu) + Diphosphate + AMP (R05578, EC 6.1.1.17). Catalysed by glutamyl-tRNA synthetase: AL552_12220.
2. L-Glutamyl-tRNA(Glu) <=> (S)-4-Amino-5-oxopentanoate. L-Glutamyl-tRNA(Glu) + NADPH + H+ <=> (S)-4-Amino-5-oxopentanoate + tRNA(Glu) + NADP+ (R04109, EC 1.2.1.70). Catalysed by glutamyl-tRNA reductase: AL552_12110.
3. (S)-4-Amino-5-oxopentanoate <=> 5-Aminolevulinate. 5-Aminolevulinate <=> (S)-4-Amino-5-oxopentanoate (R02272, EC 5.4.3.8). Catalysed by glutamate-1-semialdehyde 2,1-aminomutase: hemL (AL552_21030).
4. 5-Aminolevulinate <=> Porphobilinogen. 2 5-Aminolevulinate <=> Porphobilinogen + 2 H2O (R00036, EC 4.2.1.24). Catalysed by porphobilinogen synthase: AL552_25170.
5. Porphobilinogen <=> Hydroxymethylbilane. 4 Porphobilinogen + H2O <=> Hydroxymethylbilane + 4 Ammonia (R00084, EC 2.5.1.61). Catalysed by hydroxymethylbilane synthase: AL552_23985.
6. Hydroxymethylbilane <=> Uroporphyrinogen III. Hydroxymethylbilane <=> Uroporphyrinogen III + H2O (R03165, EC 4.2.1.75). Catalysed by uroporphyrinogen-III synthase: AL552_23990.
7. Uroporphyrinogen III <=> Coproporphyrinogen III. Uroporphyrinogen III <=> Coproporphyrinogen III + 4 CO2 (R03197, EC 4.1.1.37). Catalysed by uroporphyrinogen decarboxylase: AL552_23435.
8. Coproporphyrinogen III <=> Protoporphyrinogen IX. Coproporphyrinogen III + Oxygen <=> Protoporphyrinogen IX + 2 CO2 + 2 H2O (R03220, EC 1.3.3.3). Catalysed by coproporphyrinogen III oxidase: AL552_24750. Alternatively: Coproporphyrinogen III + 2 S-Adenosyl-L-methionine <=> Protoporphyrinogen IX + 2 CO2 + 2 L-Methionine + 2 5'-Deoxyadenosine (R06895, EC 1.3.98.3). Catalysed by oxygen-independent coproporphyrinogen III oxidase: hemN (AL552_25225).
9. Protoporphyrinogen IX <=> Protoporphyrin. Protoporphyrinogen IX + 3 Quinone <=> Protoporphyrin + 3 Hydroquinone (R09489, EC 1.3.5.3). Catalysed by menaquinone-dependent protoporphyrinogen oxidase: AL552_24255.
10. Protoporphyrin <=> Heme. Protoporphyrin + Fe2+ <=> Heme + 2 H+ (R00310, EC 4.98.1.1). Catalysed by protoporphyrin/coproporphyrin ferrochelatase: AL552_12505.

## Histidine biosynthesis, PRPP => histidine (module M00026, complete in this genome)
1. 5-Phospho-alpha-D-ribose 1-diphosphate <=> 1-(5-Phospho-D-ribosyl)-ATP. 1-(5-Phospho-D-ribosyl)-ATP + Diphosphate <=> ATP + 5-Phospho-alpha-D-ribose 1-diphosphate (R01071, EC 2.4.2.17). Catalysed by ATP phosphoribosyltransferase: AL552_13965.
2. 1-(5-Phospho-D-ribosyl)-ATP <=> Phosphoribosyl-AMP. 1-(5-Phospho-D-ribosyl)-ATP + H2O <=> Phosphoribosyl-AMP + Diphosphate (R04035, EC 3.6.1.31). Catalysed by phosphoribosyl-AMP cyclohydrolase / phosphoribosyl-ATP pyrophosphohydrolase: AL552_14000.
3. Phosphoribosyl-AMP <=> 5-(5-Phospho-D-ribosylaminoformimino)-1-(5-phosphoribosyl)-imidazole-4-carboxamide. Phosphoribosyl-AMP + H2O <=> 5-(5-Phospho-D-ribosylaminoformimino)-1-(5-phosphoribosyl)-imidazole-4-carboxamide (R04037, EC 3.5.4.19). Catalysed by phosphoribosyl-AMP cyclohydrolase / phosphoribosyl-ATP pyrophosphohydrolase: AL552_14000.
4. 5-(5-Phospho-D-ribosylaminoformimino)-1-(5-phosphoribosyl)-imidazole-4-carboxamide <=> N-(5'-Phospho-D-1'-ribulosylformimino)-5-amino-1-(5''-phospho-D-ribosyl)-4-imidazolecarboxamide (R04640, EC 5.3.1.16). Catalysed by phosphoribosylformimino-5-aminoimidazole carboxamide ribotide isomerase: hisA (AL552_13990).
5. N-(5'-Phospho-D-1'-ribulosylformimino)-5-amino-1-(5''-phospho-D-ribosyl)-4-imidazolecarboxamide <=> D-erythro-1-(Imidazol-4-yl)glycerol 3-phosphate. N-(5'-Phospho-D-1'-ribulosylformimino)-5-amino-1-(5''-phospho-D-ribosyl)-4-imidazolecarboxamide + L-Glutamine <=> D-erythro-1-(Imidazol-4-yl)glycerol 3-phosphate + 1-(5'-Phosphoribosyl)-5-amino-4-imidazolecarboxamide + L-Glutamate (R04558, EC 4.3.2.10). Catalysed by imidazole glycerol-phosphate synthase subunit HisF: hisF (AL552_13995); imidazole glycerol-phosphate synthase subunit HisH: hisH (AL552_13985).
6. D-erythro-1-(Imidazol-4-yl)glycerol 3-phosphate <=> 3-(Imidazol-4-yl)-2-oxopropyl phosphate. D-erythro-1-(Imidazol-4-yl)glycerol 3-phosphate <=> 3-(Imidazol-4-yl)-2-oxopropyl phosphate + H2O (R03457, EC 4.2.1.19). Catalysed by imidazoleglycerol-phosphate dehydratase / histidinol-phosphatase: AL552_13980.
7. 3-(Imidazol-4-yl)-2-oxopropyl phosphate <=> L-Histidinol phosphate. L-Histidinol phosphate + 2-Oxoglutarate <=> 3-(Imidazol-4-yl)-2-oxopropyl phosphate + L-Glutamate (R03243, EC 2.6.1.9). Catalysed by histidinol-phosphate aminotransferase: AL552_13975.
8. L-Histidinol phosphate <=> L-Histidinol. L-Histidinol phosphate + H2O <=> L-Histidinol + Orthophosphate (R03013, EC 3.1.3.15). Catalysed by imidazoleglycerol-phosphate dehydratase / histidinol-phosphatase: AL552_13980.
9. L-Histidinol <=> L-Histidinal. L-Histidinol + NAD+ <=> L-Histidinal + NADH + H+ (R03012, EC 1.1.1.23). Catalysed by histidinol dehydrogenase: hisD (AL552_13970).
10. L-Histidinal <=> L-Histidine. L-Histidinal + H2O + NAD+ <=> L-Histidine + NADH + H+ (R01163, EC 1.1.1.23). Catalysed by histidinol dehydrogenase: hisD.

## KDO2-lipid A biosynthesis, Raetz pathway, LpxL-LpxM type (module M00060, complete in this genome)
1. UDP-N-acetyl-alpha-D-glucosamine <=> UDP-3-O-(3-hydroxytetradecanoyl)-N-acetylglucosamine. (3R)-3-Hydroxytetradecanoyl-[acyl-carrier protein] + UDP-N-acetyl-alpha-D-glucosamine <=> Acyl-carrier protein + UDP-3-O-(3-hydroxytetradecanoyl)-N-acetylglucosamine (R04567, EC 2.3.1.129). Catalysed by UDP-N-acetylglucosamine acyltransferase: AL552_20120.
2. UDP-3-O-(3-hydroxytetradecanoyl)-N-acetylglucosamine <=> UDP-3-O-(3-hydroxytetradecanoyl)-D-glucosamine. UDP-3-O-(3-hydroxytetradecanoyl)-N-acetylglucosamine + H2O <=> UDP-3-O-(3-hydroxytetradecanoyl)-D-glucosamine + Acetate (R04587, EC 3.5.1.108). Catalysed by UDP-3-O-[3-hydroxymyristoyl] N-acetylglucosamine deacetylase: lpxC (AL552_10620).
3. UDP-3-O-(3-hydroxytetradecanoyl)-D-glucosamine <=> UDP-2,3-bis(3-hydroxytetradecanoyl)glucosamine. UDP-3-O-(3-hydroxytetradecanoyl)-D-glucosamine + (3R)-3-Hydroxytetradecanoyl-[acyl-carrier protein] <=> UDP-2,3-bis(3-hydroxytetradecanoyl)glucosamine + Acyl-carrier protein (R04550, EC 2.3.1.191). Catalysed by UDP-3-O-[3-hydroxymyristoyl] glucosamine N-acyltransferase: lpxD (AL552_20130).
4. UDP-2,3-bis(3-hydroxytetradecanoyl)glucosamine <=> Lipid X. UDP-2,3-bis(3-hydroxytetradecanoyl)glucosamine + H2O <=> UMP + Lipid X (R04549, EC 3.6.1.54). Catalysed by UDP-2,3-diacylglucosamine hydrolase: lpxH (AL552_14015).
5. UDP-2,3-bis(3-hydroxytetradecanoyl)glucosamine + Lipid X <=> Lipid A disaccharide. UDP-2,3-bis(3-hydroxytetradecanoyl)glucosamine + Lipid X <=> UDP + Lipid A disaccharide (R04606, EC 2.4.1.182). Catalysed by lipid-A-disaccharide synthase: AL552_20115.
6. Lipid A disaccharide <=> 2,3,2'3'-Tetrakis(3-hydroxytetradecanoyl)-D-glucosaminyl-1,6-beta-D-glucosamine 1,4'-bisphosphate. ATP + Lipid A disaccharide <=> ADP + 2,3,2'3'-Tetrakis(3-hydroxytetradecanoyl)-D-glucosaminyl-1,6-beta-D-glucosamine 1,4'-bisphosphate (R04657, EC 2.7.1.130). Catalysed by tetraacyldisaccharide 4'-kinase: AL552_13310.
7. 2,3,2'3'-Tetrakis(3-hydroxytetradecanoyl)-D-glucosaminyl-1,6-beta-D-glucosamine 1,4'-bisphosphate <=> 3-Deoxy-D-manno-octulosonyl-lipid IV(A). 2,3,2'3'-Tetrakis(3-hydroxytetradecanoyl)-D-glucosaminyl-1,6-beta-D-glucosamine 1,4'-bisphosphate + CMP-3-deoxy-D-manno-octulosonate <=> 3-Deoxy-D-manno-octulosonyl-lipid IV(A) + CMP (R04658, EC 2.4.99.12). Catalysed by 3-deoxy-D-manno-octulosonic-acid transferase: AL552_09390.
8. 3-Deoxy-D-manno-octulosonyl-lipid IV(A) <=> KDO2-lipid IVA. 3-Deoxy-D-manno-octulosonyl-lipid IV(A) + CMP-3-deoxy-D-manno-octulosonate <=> KDO2-lipid IVA + CMP (R05074, EC 2.4.99.13). Catalysed by 3-deoxy-D-manno-octulosonic-acid transferase: AL552_09390.
9. KDO2-lipid IVA <=> Lauroyl-KDO2-lipid IV(A). Dodecanoyl-[acyl-carrier protein] + KDO2-lipid IVA <=> Lauroyl-KDO2-lipid IV(A) + Acyl-carrier protein (R05146, EC 2.3.1.241). Catalysed by Kdo2-lipid IVA lauroyltransferase/acyltransferase: AL552_09255, AL552_15075, AL552_21185.
10. Lauroyl-KDO2-lipid IV(A) <=> KDO2-lipid A. Tetradecanoyl-[acp] + Lauroyl-KDO2-lipid IV(A) <=> KDO2-lipid A + Acyl-carrier protein (R05075, EC 2.3.1.243). Catalysed by lauroyl-Kdo2-lipid IVA myristoyltransferase: msbB (AL552_09405).

## Lysine biosynthesis, succinyl-DAP pathway, aspartate => lysine (module M00016, complete in this genome)
1. L-Aspartate <=> 4-Phospho-L-aspartate. ATP + L-Aspartate <=> ADP + 4-Phospho-L-aspartate (R00480, EC 2.7.2.4). Catalysed by aspartate kinase: AL552_15210, AL552_21430, AL552_22385; bifunctional aspartokinase / homoserine dehydrogenase 1: AL552_10785; bifunctional aspartokinase / homoserine dehydrogenase 2: metL (AL552_22670).
2. 4-Phospho-L-aspartate <=> L-Aspartate 4-semialdehyde. L-Aspartate 4-semialdehyde + Orthophosphate + NADP+ <=> 4-Phospho-L-aspartate + NADPH + H+ (R02291, EC 1.2.1.11). Catalysed by aspartate-semialdehyde dehydrogenase: asd (AL552_19260), AL552_19540.
3. L-Aspartate 4-semialdehyde <=> (2S,4S)-4-Hydroxy-2,3,4,5-tetrahydrodipicolinate. L-Aspartate 4-semialdehyde + Pyruvate <=> (2S,4S)-4-Hydroxy-2,3,4,5-tetrahydrodipicolinate + H2O (R10147, EC 4.3.3.7). Catalysed by 4-hydroxy-tetrahydrodipicolinate synthase: AL552_19940.
4. (2S,4S)-4-Hydroxy-2,3,4,5-tetrahydrodipicolinate <=> 2,3,4,5-Tetrahydrodipicolinate. 2,3,4,5-Tetrahydrodipicolinate + NAD+ + H2O <=> (2S,4S)-4-Hydroxy-2,3,4,5-tetrahydrodipicolinate + NADH + H+ (R04198, EC 1.17.1.8). Catalysed by 4-hydroxy-tetrahydrodipicolinate reductase: AL552_10640. Alternatively: 2,3,4,5-Tetrahydrodipicolinate + NADP+ + H2O <=> (2S,4S)-4-Hydroxy-2,3,4,5-tetrahydrodipicolinate + NADPH + H+ (R04199, EC 1.17.1.8). Catalysed by 4-hydroxy-tetrahydrodipicolinate reductase: AL552_10640.
5. 2,3,4,5-Tetrahydrodipicolinate <=> N-Succinyl-2-L-amino-6-oxoheptanedioate. Succinyl-CoA + 2,3,4,5-Tetrahydrodipicolinate + H2O <=> CoA + N-Succinyl-2-L-amino-6-oxoheptanedioate (R04365, EC 2.3.1.117). Catalysed by 2,3,4,5-tetrahydropyridine-2,6-dicarboxylate N-succinyltransferase: dapD (AL552_20545).
6. N-Succinyl-2-L-amino-6-oxoheptanedioate <=> N-Succinyl-LL-2,6-diaminoheptanedioate. N-Succinyl-LL-2,6-diaminoheptanedioate + 2-Oxoglutarate <=> N-Succinyl-2-L-amino-6-oxoheptanedioate + L-Glutamate (R04475, EC 2.6.1.17). Catalysed by acetylornithine/N-succinyldiaminopimelate aminotransferase: AL552_22830.
7. N-Succinyl-LL-2,6-diaminoheptanedioate <=> LL-2,6-Diaminoheptanedioate. N-Succinyl-LL-2,6-diaminoheptanedioate + H2O <=> Succinate + LL-2,6-Diaminoheptanedioate (R02734, EC 3.5.1.18). Catalysed by succinyl-diaminopimelate desuccinylase: dapE (AL552_19920).
8. LL-2,6-Diaminoheptanedioate <=> meso-2,6-Diaminoheptanedioate (R02735, EC 5.1.1.7). Catalysed by diaminopimelate epimerase: AL552_23960.
9. meso-2,6-Diaminoheptanedioate <=> L-Lysine. meso-2,6-Diaminoheptanedioate <=> L-Lysine + CO2 (R00451, EC 4.1.1.20). Catalysed by diaminopimelate decarboxylase: lysA (AL552_23965).

## Riboflavin biosynthesis, plants and bacteria, GTP => riboflavin/FMN/FAD (module M00125, complete in this genome)
1. GTP <=> 2,5-Diamino-6-(5-phospho-D-ribosylamino)pyrimidin-4(3H)-one. GTP + 4 H2O <=> Formate + 2,5-Diamino-6-(5-phospho-D-ribosylamino)pyrimidin-4(3H)-one + 2 Orthophosphate (R00425, EC 3.5.4.25). Catalysed by GTP cyclohydrolase II: ribA (AL552_03160), ribA (AL552_18265); 3,4-dihydroxy 2-butanone 4-phosphate synthase / GTP cyclohydrolase II: ribB (AL552_11710).
2. 2,5-Diamino-6-(5-phospho-D-ribosylamino)pyrimidin-4(3H)-one <=> 5-Amino-6-(5'-phosphoribosylamino)uracil. 2,5-Diamino-6-(5-phospho-D-ribosylamino)pyrimidin-4(3H)-one + H2O <=> 5-Amino-6-(5'-phosphoribosylamino)uracil + Ammonia (R03459, EC 3.5.4.26). Catalysed by diaminohydroxyphosphoribosylaminopyrimidine deaminase / 5-amino-6-(5-phosphoribosylamino)uracil reductase: ribD (AL552_11700).
3. 5-Amino-6-(5'-phosphoribosylamino)uracil <=> 5-Amino-6-(5'-phospho-D-ribitylamino)uracil. 5-Amino-6-(5'-phospho-D-ribitylamino)uracil + NADP+ <=> 5-Amino-6-(5'-phosphoribosylamino)uracil + NADPH + H+ (R03458, EC 1.1.1.193). Catalysed by diaminohydroxyphosphoribosylaminopyrimidine deaminase / 5-amino-6-(5-phosphoribosylamino)uracil reductase: ribD.
4. 5-Amino-6-(5'-phospho-D-ribitylamino)uracil <=> 5-Amino-6-(1-D-ribitylamino)uracil. 5-Amino-6-(5'-phospho-D-ribitylamino)uracil + H2O <=> 5-Amino-6-(1-D-ribitylamino)uracil + Orthophosphate (R07280, EC 3.1.3.104). Catalysed by FMN hydrolase / 5-amino-6-(5-phospho-D-ribitylamino)uracil phosphatase: AL552_23945.
5. New starting compound: D-Ribulose 5-phosphate <=> L-3,4-Dihydroxybutan-2-one 4-phosphate. D-Ribulose 5-phosphate <=> L-3,4-Dihydroxybutan-2-one 4-phosphate + Formate (R07281, EC 4.1.99.12). Catalysed by 3,4-dihydroxy 2-butanone 4-phosphate synthase: AL552_05130; 3,4-dihydroxy 2-butanone 4-phosphate synthase / GTP cyclohydrolase II: ribB.
6. 5-Amino-6-(1-D-ribitylamino)uracil + L-3,4-Dihydroxybutan-2-one 4-phosphate <=> 6,7-Dimethyl-8-(D-ribityl)lumazine. 5-Amino-6-(1-D-ribitylamino)uracil + L-3,4-Dihydroxybutan-2-one 4-phosphate <=> 6,7-Dimethyl-8-(D-ribityl)lumazine + 2 H2O + Orthophosphate (R04457, EC 2.5.1.78). Catalysed by 6,7-dimethyl-8-ribityllumazine synthase: AL552_11715.
7. 6,7-Dimethyl-8-(D-ribityl)lumazine <=> Riboflavin. 2 6,7-Dimethyl-8-(D-ribityl)lumazine <=> Riboflavin + 5-Amino-6-(1-D-ribitylamino)uracil (R00066, EC 2.5.1.9). Catalysed by riboflavin synthase: AL552_11705, AL552_16345.
8. Riboflavin <=> FMN. ATP + Riboflavin <=> ADP + FMN (R00549, EC 2.7.1.26). Catalysed by riboflavin kinase / FMN adenylyltransferase: AL552_10975.
9. FMN <=> FAD. ATP + FMN <=> Diphosphate + FAD (R00161, EC 2.7.7.2). Catalysed by riboflavin kinase / FMN adenylyltransferase: AL552_10975.

## Menaquinone biosynthesis, chorismate (+ polyprenyl-PP) => menaquinol (module M00116, complete in this genome)
1. Chorismate <=> Isochorismate (R01717, EC 5.4.4.2). Catalysed by menaquinone-specific isochorismate synthase: AL552_13030.
2. Isochorismate <=> 2-Succinyl-5-enolpyruvyl-6-hydroxy-3-cyclohexene-1-carboxylate. Isochorismate + 2-Oxoglutarate <=> 2-Succinyl-5-enolpyruvyl-6-hydroxy-3-cyclohexene-1-carboxylate + CO2 (R08165, EC 2.2.1.9). Catalysed by 2-succinyl-5-enolpyruvyl-6-hydroxy-3-cyclohexene-1-carboxylate synthase: AL552_13035.
3. 2-Succinyl-5-enolpyruvyl-6-hydroxy-3-cyclohexene-1-carboxylate <=> (1R,6R)-6-Hydroxy-2-succinylcyclohexa-2,4-diene-1-carboxylate. 2-Succinyl-5-enolpyruvyl-6-hydroxy-3-cyclohexene-1-carboxylate <=> (1R,6R)-6-Hydroxy-2-succinylcyclohexa-2,4-diene-1-carboxylate + Pyruvate (R08166, EC 4.2.99.20). Catalysed by 2-succinyl-6-hydroxy-2,4-cyclohexadiene-1-carboxylate synthase: AL552_13040.
4. (1R,6R)-6-Hydroxy-2-succinylcyclohexa-2,4-diene-1-carboxylate <=> 2-Succinylbenzoate. 2-Succinylbenzoate + H2O <=> (1R,6R)-6-Hydroxy-2-succinylcyclohexa-2,4-diene-1-carboxylate (R04031, EC 4.2.1.113). Catalysed by o-succinylbenzoate synthase: AL552_13050.
5. 2-Succinylbenzoate <=> 2-Succinylbenzoyl-CoA. ATP + 2-Succinylbenzoate + CoA <=> AMP + Diphosphate + 2-Succinylbenzoyl-CoA (R04030, EC 6.2.1.26). Catalysed by o-succinylbenzoate---CoA ligase: AL552_13055.
6. 2-Succinylbenzoyl-CoA <=> 1,4-Dihydroxy-2-naphthoyl-CoA. 2-Succinylbenzoyl-CoA <=> 1,4-Dihydroxy-2-naphthoyl-CoA + H2O (R07263, EC 4.1.3.36). Catalysed by naphthoate synthase: AL552_13045.
7. 1,4-Dihydroxy-2-naphthoyl-CoA <=> 1,4-Dihydroxy-2-naphthoate. 1,4-Dihydroxy-2-naphthoyl-CoA + H2O <=> 1,4-Dihydroxy-2-naphthoate + CoA (R07262, EC 3.1.2.28). Catalysed by 1,4-dihydroxy-2-naphthoyl-CoA hydrolase: AL552_07015.
8. 1,4-Dihydroxy-2-naphthoate + all-trans-Polyprenyl diphosphate <=> Demethylmenaquinol. all-trans-Polyprenyl diphosphate + 1,4-Dihydroxy-2-naphthoate <=> Demethylmenaquinol + Diphosphate + CO2 (R10757, EC 2.5.1.74). Catalysed by 1,4-dihydroxy-2-naphthoate polyprenyltransferase: AL552_09660.
9. Demethylmenaquinol <=> Menaquinol. Demethylmenaquinol + S-Adenosyl-L-methionine <=> Menaquinol + S-Adenosyl-L-homocysteine (R09736, EC 2.1.1.163). Catalysed by demethylmenaquinone methyltransferase / 2-methoxy-6-polyprenyl-1,4-benzoquinol methylase: AL552_25125.

## Ubiquinone biosynthesis, prokaryotes, chorismate (+ polyprenyl-PP) => ubiquinol (module M00117, complete in this genome)
1. Chorismate <=> 4-Hydroxybenzoate. 4-Hydroxybenzoate + Pyruvate <=> Chorismate (R01302, EC 4.1.3.40). Catalysed by chorismate lyase: AL552_23795.
2. 4-Hydroxybenzoate + all-trans-Polyprenyl diphosphate <=> 4-Hydroxy-3-polyprenylbenzoate. all-trans-Polyprenyl diphosphate + 4-Hydroxybenzoate <=> 4-Hydroxy-3-polyprenylbenzoate + Diphosphate (R05000, EC 2.5.1.39). Catalysed by 4-hydroxybenzoate polyprenyltransferase: ubiA (AL552_23790).
3. 4-Hydroxy-3-polyprenylbenzoate <=> 2-Polyprenylphenol. 2-Polyprenylphenol + CO2 <=> 4-Hydroxy-3-polyprenylbenzoate (R04985, EC 4.1.1.98). Catalysed by 4-hydroxy-3-polyprenylbenzoate decarboxylase: AL552_24050; flavin prenyltransferase: AL552_09985.
4. 2-Polyprenylphenol <=> 2-Polyprenyl-6-hydroxyphenol. 2-Polyprenylphenol + NADPH + H+ + Oxygen <=> 2-Polyprenyl-6-hydroxyphenol + NADP+ + H2O (R08768, EC 1.14.13.240). Catalysed by 2-polyprenylphenol 6-hydroxylase: AL552_21630.
5. 2-Polyprenyl-6-hydroxyphenol <=> 2-Polyprenyl-6-methoxyphenol. 2-Polyprenyl-6-hydroxyphenol + S-Adenosyl-L-methionine <=> 2-Polyprenyl-6-methoxyphenol + S-Adenosyl-L-homocysteine (R08769, EC 2.1.1.222). Catalysed by 2-polyprenyl-6-hydroxyphenyl methylase / 3-demethylubiquinone-9 3-methyltransferase: AL552_18325.
6. 2-Polyprenyl-6-methoxyphenol <=> 2-Methoxy-6-all-trans-polyprenyl-1,4-benzoquinol. 2-Polyprenyl-6-methoxyphenol + Oxygen <=> 2-Methoxy-6-all-trans-polyprenyl-1,4-benzoquinol + H2O (R12658, EC 1.14.13.-). Catalysed by 2-octaprenyl-6-methoxyphenol hydroxylase: AL552_21635.
7. 2-Methoxy-6-all-trans-polyprenyl-1,4-benzoquinol <=> 5-Methoxy-2-methyl-3-(all-trans-polyprenyl)benzene-1,4-diol. S-Adenosyl-L-methionine + 2-Methoxy-6-all-trans-polyprenyl-1,4-benzoquinol <=> S-Adenosyl-L-homocysteine + 5-Methoxy-2-methyl-3-(all-trans-polyprenyl)benzene-1,4-diol (R09737, EC 2.1.1.201). Catalysed by demethylmenaquinone methyltransferase / 2-methoxy-6-polyprenyl-1,4-benzoquinol methylase: AL552_25125.
8. 5-Methoxy-2-methyl-3-(all-trans-polyprenyl)benzene-1,4-diol <=> 3-Demethylubiquinol. 5-Methoxy-2-methyl-3-(all-trans-polyprenyl)benzene-1,4-diol + Reduced acceptor + Oxygen <=> 3-Demethylubiquinol + Acceptor + H2O (R12067, EC 1.14.99.60). Catalysed by 3-demethoxyubiquinol 3-hydroxylase: ubiF (AL552_11975).
9. 3-Demethylubiquinol <=> Ubiquinol. S-Adenosyl-L-methionine + 3-Demethylubiquinol <=> S-Adenosyl-L-homocysteine + Ubiquinol (R12657, EC 2.1.1.64). Catalysed by 2-polyprenyl-6-hydroxyphenyl methylase / 3-demethylubiquinone-9 3-methyltransferase: AL552_18325.

## Methionine biosynthesis, aspartate => homoserine => methionine (module M00017, complete in this genome)
1. L-Aspartate <=> 4-Phospho-L-aspartate. Reaction R00480 (AL552_15210, AL552_21430, AL552_22385, AL552_10785, metL), as in step 1 of module M00016.
2. 4-Phospho-L-aspartate <=> L-Aspartate 4-semialdehyde. Reaction R02291 (asd, AL552_19540), as in step 2 of module M00016.
3. L-Aspartate 4-semialdehyde <=> L-Homoserine. L-Homoserine + NAD+ <=> L-Aspartate 4-semialdehyde + NADH + H+ (R01773, EC 1.1.1.3). Catalysed by bifunctional aspartokinase / homoserine dehydrogenase 1: AL552_10785; bifunctional aspartokinase / homoserine dehydrogenase 2: metL. Alternatively: L-Homoserine + NADP+ <=> L-Aspartate 4-semialdehyde + NADPH + H+ (R01775, EC 1.1.1.3). Catalysed by bifunctional aspartokinase / homoserine dehydrogenase 1: AL552_10785; bifunctional aspartokinase / homoserine dehydrogenase 2: metL.
4. L-Homoserine <=> O-Succinyl-L-homoserine. Succinyl-CoA + L-Homoserine <=> CoA + O-Succinyl-L-homoserine (R01777, EC 2.3.1.46). Catalysed by homoserine O-succinyltransferase/O-acetyltransferase: AL552_15055.
5. O-Succinyl-L-homoserine <=> L-Cystathionine. O-Succinyl-L-homoserine + L-Cysteine <=> L-Cystathionine + Succinate (R03260, EC 2.5.1.48). Catalysed by cystathionine gamma-synthase: metB (AL552_22675).
6. From the product of step 3: L-Homoserine <=> O-Phospho-L-homoserine. ATP + L-Homoserine <=> ADP + O-Phospho-L-homoserine (R01771, EC 2.7.1.39). Catalysed by homoserine kinase: AL552_10790.
7. O-Phospho-L-homoserine <=> L-Cystathionine. Reaction R13363. No gene is listed for this step.
8. L-Cystathionine <=> L-Homocysteine. L-Cystathionine + H2O <=> L-Homocysteine + Ammonia + Pyruvate (R01286, EC 4.4.1.13). Catalysed by cysteine-S-conjugate beta-lyase: AL552_14185.
9. L-Homocysteine <=> L-Methionine. 5-Methyltetrahydropteroyltri-L-glutamate + L-Homocysteine <=> Tetrahydropteroyltri-L-glutamate + L-Methionine (R04405, EC 2.1.1.14). Catalysed by 5-methyltetrahydropteroyltriglutamate--homocysteine methyltransferase: AL552_18540, AL552_18615.

## C5 isoprenoid biosynthesis, non-mevalonate pathway (module M00096, complete in this genome)
1. D-Glyceraldehyde 3-phosphate + Pyruvate <=> 1-Deoxy-D-xylulose 5-phosphate. Pyruvate + D-Glyceraldehyde 3-phosphate <=> 1-Deoxy-D-xylulose 5-phosphate + CO2 (R05636, EC 2.2.1.7). Catalysed by 1-deoxy-D-xylulose-5-phosphate synthase: AL552_11735.
2. 1-Deoxy-D-xylulose 5-phosphate <=> 2-C-Methyl-D-erythritol 4-phosphate. 2-C-Methyl-D-erythritol 4-phosphate + NADP+ <=> 1-Deoxy-D-xylulose 5-phosphate + NADPH + H+ (R05688, EC 1.1.1.267). Catalysed by 1-deoxy-D-xylulose-5-phosphate reductoisomerase: AL552_20150.
3. 2-C-Methyl-D-erythritol 4-phosphate <=> 4-(Cytidine 5'-diphospho)-2-C-methyl-D-erythritol. 2-C-Methyl-D-erythritol 4-phosphate + CTP <=> 4-(Cytidine 5'-diphospho)-2-C-methyl-D-erythritol + Diphosphate (R05633, EC 2.7.7.60). Catalysed by 2-C-methyl-D-erythritol 4-phosphate cytidylyltransferase: AL552_21490.
4. 4-(Cytidine 5'-diphospho)-2-C-methyl-D-erythritol <=> 2-Phospho-4-(cytidine 5'-diphospho)-2-C-methyl-D-erythritol. 4-(Cytidine 5'-diphospho)-2-C-methyl-D-erythritol + ATP <=> 2-Phospho-4-(cytidine 5'-diphospho)-2-C-methyl-D-erythritol + ADP (R05634, EC 2.7.1.148). Catalysed by 4-diphosphocytidyl-2-C-methyl-D-erythritol kinase: AL552_12100.
